KBase model GCF_000508225.1: Arginine and proline metabolism
Organism: Ehrlichia muris AS145
13 reactions and 9 genes.
The model file names no subsystems; reactions are grouped by the subsystem or pathway that their identifiers have in BiGG, VMH, KEGG or MetaCyc, so a group may be only a fragment of its pathway.

reaction | equation | compartment | EC | gene rule | PMID
rxn02374_c0: L-glutamate 5-semialdehyde dehydratase (spontaneous) | L-Glutamate5-semialdehyde → H2O + H+ + 1-Pyrroline-5-carboxylate | cytosol | - | - | -
rxn09188_c0: Proline dehydrogenase | FAD + L-Proline ⇌ FADH2 + 1-Pyrroline-5-carboxylate | cytosol | 1.5.99.8 | MR76_RS01885 and MR76_RS01935 | -
rxn00931_c0: L-Proline:NADP+ 5-oxidoreductase | NADP + L-Proline ⇌ NADPH + 2 H+ + 1-Pyrroline-5-carboxylate | cytosol | 1.5.1.2 | MR76_RS04540 | -
rxn00929_c0: L-Proline:NAD+ 5-oxidoreductase | NAD + L-Proline ⇌ NADH + 2 H+ + 1-Pyrroline-5-carboxylate | cytosol | 1.5.1.2 | MR76_RS04540 | -
rxn01637_c0: N2-Acetyl-L-ornithine:2-oxoglutarate aminotransferase | 2-Oxoglutarate + N-Acetylornithine ⇌ L-Glutamate + 2-Acetamido-5-oxopentanoate | cytosol | 2.6.1.11 | MR76_RS01040 | -
rxn00192_c0: Acetyl-CoA:L-glutamate N-acetyltransferase | Acetyl-CoA + L-Glutamate → CoA + H+ + N-Acetyl-L-glutamate | cytosol | 2.3.1.1 | MR76_RS01905 and MR76_RS01855 | -
rxn01636_c0: N2-Acetyl-L-ornithine:L-glutamate N-acetyltransferase | L-Glutamate + N-Acetylornithine ⇌ Ornithine + N-Acetyl-L-glutamate | cytosol | 2.3.1.35 | MR76_RS01905 and MR76_RS01855 | -
rxn01019_c0: Carbamoyl-phosphate:L-ornithine carbamoyltransferase | Ornithine + Carbamoylphosphate → Phosphate + H+ + Citrulline | cytosol | 2.1.3.3 | MR76_RS00185 | -
rxn00470_c0: L-ornithine carboxy-lyase (putrescine-forming) | Ornithine + H+ → CO2 + Putrescine | cytosol | 4.1.1.17 | - | -
rxn01917_c0: ATP:N-acetyl-L-glutamate 5-phosphotransferase | ATP + N-Acetyl-L-glutamate ⇌ ADP + n-acetylglutamyl-phosphate | cytosol | 2.7.2.8 | MR76_RS02225 | -
rxn02465_c0: N-acetyl-L-glutamate-5-semialdehyde:NADP+ 5-oxidoreductase (phosphrylating) | NADPH + H+ + n-acetylglutamyl-phosphate → NADP + Phosphate + 2-Acetamido-5-oxopentanoate | cytosol | 1.2.1.38 | MR76_RS03965 | -
rxn02359_c0: trans-4-Hydroxy-L-proline:(acceptor) oxidoreductase | FAD + trans-4-Hydroxy-L-proline ⇌ FADH2 + 3-Hydroxy-L-1-pyrroline-5-carboxylate | cytosol | 1.5.-.- | MR76_RS01885 and MR76_RS01935 | -
rxn00183_c0: L-Glutamate 5-semialdehyde:NAD+ oxidoreductase | H2O + NAD + L-Glutamate5-semialdehyde → NADH + L-Glutamate + 2 H+ | cytosol | 1.2.1.88, 1.5.1.12 | MR76_RS01885 and MR76_RS01935 | -